# Cardiolipin Biosynthesis CL(18:1(11Z)/16:0/18:2(9Z,12Z)/18:1(9Z)) (SMP0028438, PW029315)

Organism: Homo sapiens
Category: Metabolite Pathway / Metabolic

## Description
Cardiolipin (CL) is an important component of the inner mitochondrial membrane where it constitutes about 20% of the total lipid composition. It is essential for the optimal function of numerous enzymes that are involved in mitochondrial energy metabolism. (Wikipedia) Cardiolipin biosynthesis occurs mainly in the mitochondria, but there also exists an alternative synthesis route for CDP-diacylglycerol that takes place in the endoplasmic reticulum. This second route may supplement this pathway. All membrane-localized enzymes are coloured dark green in the image. First, dihydroxyacetone phosphate (or glycerone phosphate) from glycolysis is used by the cytosolic enzyme glycerol-3-phosphate dehydrogenase [NAD(+)] to synthesize sn-glycerol 3-phosphate. Second, the mitochondrial outer membrane enzyme glycerol-3-phosphate acyltransferase esterifies an acyl-group to the sn-1 position of sn-glycerol 3-phosphate to form 1-acyl-sn-glycerol 3-phosphate (lysophosphatidic acid or LPA). Third, the enzyme 1-acyl-sn-glycerol-3-phosphate acyltransferase converts LPA into phosphatidic acid (PA or 1,2-diacyl-sn-glycerol 3-phosphate) by esterifying an acyl-group to the sn-2 position of the glycerol backbone. PA is then transferred to the inner mitochondrial membrane to continue cardiolipin synthesis. Fourth, magnesium-dependent phosphatidate cytidylyltransferase catalyzes the conversion of PA into CDP-diacylglycerol. Fifth, CDP-diacylglycerol--glycerol-3-phosphate 3-phosphatidyltransferase synthesizes phosphatidylglycerophosphate (PGP). Sixth, phosphatidylglycerophosphatase and protein-tyrosine phosphatase dephosphorylates PGP to form phosphatidylglycerol (PG). Last, cardiolipin synthase catalyzes the synthesis of cardiolipin by transferring a phosphatidyl group from a second CDP-diacylglycerol to PG. It requires a divalent metal cation cofactor.

## Proteins
Phosphatidate cytidylyltransferase 2 (CDS2, O95674); Cardiolipin synthase (CRLS1, Q9UJA2); CDP-diacylglycerol--glycerol-3-phosphate 3-phosphatidyltransferase, mitochondrial (PGS1, Q32NB8); Glycerol-3-phosphate acyltransferase 1, mitochondrial (GPAM, Q9HCL2); Glycerol-3-phosphate dehydrogenase [NAD(+)], cytoplasmic (GPD1, P21695); Phosphatidylglycerophosphatase and protein-tyrosine phosphatase 1 (PTPMT1, Q8WUK0); 1-acyl-sn-glycerol-3-phosphate acyltransferase epsilon (AGPAT5, Q9NUQ2)

## Metabolites
CDP-DG(18:1(11Z)/16:0); CDP-DG(18:2(9Z,12Z)/18:1(9Z)); CL(18:1(11Z)/16:0/18:2(9Z,12Z)/18:1(9Z)); Coenzyme A; Cytidine monophosphate; Cytidine triphosphate; Dihydroxyacetone phosphate; Glycerol 3-phosphate; Hydrogen Ion; LPA(18:1(11Z)/0:0); NAD; NADH; PA(18:1(11Z)/16:0); PG(18:1(11Z)/16:0); PGP(18:1(11Z)/16:0); Palmityl-CoA; Phosphate; Pyrophosphate; Water; cis-Vaccenoyl-CoA

## Steps
1. NADH + Dihydroxyacetone phosphate + Hydrogen Ion => NAD + Glycerol 3-phosphate; catalyst: Glycerol-3-phosphate dehydrogenase [NAD(+)], cytoplasmic (GPD1)
2. Glycerol 3-phosphate + cis-Vaccenoyl-CoA => Coenzyme A + LPA(18:1(11Z)/0:0); catalyst: Glycerol-3-phosphate acyltransferase 1, mitochondrial (GPAM)
3. Palmityl-CoA + LPA(18:1(11Z)/0:0) => Coenzyme A + PA(18:1(11Z)/16:0); catalyst: 1-acyl-sn-glycerol-3-phosphate acyltransferase epsilon (AGPAT5)
4. Cytidine triphosphate + PA(18:1(11Z)/16:0) => CDP-DG(18:1(11Z)/16:0) + Pyrophosphate; catalyst: Phosphatidate cytidylyltransferase 2 (CDS2); EC 2.7.7.41
5. CDP-DG(18:1(11Z)/16:0) + Glycerol 3-phosphate => Cytidine monophosphate + PGP(18:1(11Z)/16:0); catalyst: CDP-diacylglycerol--glycerol-3-phosphate 3-phosphatidyltransferase, mitochondrial (PGS1); EC 2.7.8.5
6. Water + PGP(18:1(11Z)/16:0) => PG(18:1(11Z)/16:0) + Phosphate; catalyst: Phosphatidylglycerophosphatase and protein-tyrosine phosphatase 1 (PTPMT1)
7. PG(18:1(11Z)/16:0) + CDP-DG(18:2(9Z,12Z)/18:1(9Z)) => Cytidine monophosphate + CL(18:1(11Z)/16:0/18:2(9Z,12Z)/18:1(9Z)); catalyst: Cardiolipin synthase (CRLS1)

## Linked pathways
Glycolysis via Dihydroxyacetone phosphate

## References
PMID 16678169, PMID 21173190, PMID 22409430, PMID 18238778, PMID 16460752, PMID 24549054, PMID 7772607, PMID 14702039, PMID 17974005